Path2Models BMID000000140385: Zeatin biosynthesis
Organism: Anaeromyxobacter dehalogenans (strain 2CP-1 / ATCC BAA-258)
1 reaction and 1 gene.
The model assigns no subsystems; reactions are grouped by the KEGG pathway of their KEGG reaction, so a group may be only a fragment of its pathway. Arrows are two-way because the pipeline did not curate directions.

1. delta2-isopentenyl-diphosphate:tRNA isopentenyltransferase (MNXR59223_i), EC 2.5.1.75, 2.5.1.8
   Dimethylallyl diphosphate + polynucleotide ⇌ diphosphate(3-) + tRNA containing 6-isopentenyladenosine  (intracellular)
   Genes: A2cp1_2443
   KEGG R01122